De Novo Triacylglycerol Biosynthesis TG(20:4(5Z,8Z,11Z,14Z)/22:0/20:5(5Z,8Z,11Z,14Z,17Z)) (SMP0024773, PW025648)

Organism: Homo sapiens
Category: Metabolite Pathway / Metabolic

Description:
A triglyceride (TG, triacylglycerol, TAG, or triacylglyceride) is an ester derived from glycerol and three fatty acids. Triglycerides are the main constituents of body fat in humans and other animals, as well as vegetable fat. They are also present in the blood to enable the bidirectional transference of adipose fat and blood glucose from the liver, and are a major component of human skin oils. (Wikipedia) De novo biosynthesis of triglycerides is also known as the phosphatidic acid pathway, and it is mainly associated with the liver and adipose tissue. All membrane-localized enzymes are coloured dark green in the image. First, dihydroxyacetone phosphate (or glycerone phosphate) from glycolysis is used by the cytosolic enzyme glycerol-3-phosphate dehydrogenase [NAD(+)] to synthesize sn-glycerol 3-phosphate. Second, the mitochondrial outer membrane enzyme glycerol-3-phosphate acyltransferase esterifies an acyl-group to the sn-1 position of sn-glycerol 3-phosphate to form 1-acyl-sn-glycerol 3-phosphate (lysophosphatidic acid or LPA). The next three steps are localized to the endoplasmic reticulum membrane. The enzyme 1-acyl-sn-glycerol-3-phosphate acyltransferase converts LPA into phosphatidic acid (1,2-diacyl-sn-glycerol 3-phosphate) by esterifying an acyl-group to the sn-2 position of the glycerol backbone. Next, magnesium-dependent phosphatidate phosphatase catalyzes the conversion of phosphatidic acid into diacylglycerol. Last, the enzyme diacylglycerol O-acyltransferase synthesizes triacylglycerol from diacylglycerol and a fatty acyl-CoA.

Proteins:
Glycerol-3-phosphate acyltransferase 1, mitochondrial (GPAM, Q9HCL2); Glycerol-3-phosphate dehydrogenase [NAD(+)], cytoplasmic (GPD1, P21695); 1-acyl-sn-glycerol-3-phosphate acyltransferase alpha (AGPAT1, Q99943); Diacylglycerol O-acyltransferase 1 (DGAT1, O75907); Phosphatidate phosphatase LPIN1 (LPIN1, Q14693)

Metabolites:
Arachidonyl-CoA; Coenzyme A; DG(20:4(5Z,8Z,11Z,14Z)/22:0/0:0); Dihydroxyacetone phosphate; Docosanoyl-CoA; Eicosapentaenoyl-CoA; Glycerol 3-phosphate; Hydrogen Ion; LPA(20:4(5Z,8Z,11Z,14Z)/0:0); NAD; NADH; PA(20:4(5Z,8Z,11Z,14Z)/22:0); Phosphate; TG(20:4(5Z,8Z,11Z,14Z)/22:0/20:5(5Z,8Z,11Z,14Z,17Z)); Water

Reactions:
1. NADH + Dihydroxyacetone phosphate + Hydrogen Ion => NAD + Glycerol 3-phosphate; catalysed by Glycerol-3-phosphate dehydrogenase [NAD(+)], cytoplasmic (GPD1)
2. Arachidonyl-CoA + Glycerol 3-phosphate => Coenzyme A + LPA(20:4(5Z,8Z,11Z,14Z)/0:0); catalysed by Glycerol-3-phosphate acyltransferase 1, mitochondrial (GPAM)
3. LPA(20:4(5Z,8Z,11Z,14Z)/0:0) + Docosanoyl-CoA => Coenzyme A + PA(20:4(5Z,8Z,11Z,14Z)/22:0); catalysed by 1-acyl-sn-glycerol-3-phosphate acyltransferase alpha (AGPAT1)
4. PA(20:4(5Z,8Z,11Z,14Z)/22:0) + Water => DG(20:4(5Z,8Z,11Z,14Z)/22:0/0:0) + Phosphate; catalysed by Phosphatidate phosphatase LPIN1 (LPIN1)
5. Eicosapentaenoyl-CoA + DG(20:4(5Z,8Z,11Z,14Z)/22:0/0:0) => Coenzyme A + TG(20:4(5Z,8Z,11Z,14Z)/22:0/20:5(5Z,8Z,11Z,14Z,17Z)); catalysed by Diacylglycerol O-acyltransferase 1 (DGAT1)

Linked pathways:
Glycolysis via Dihydroxyacetone phosphate

References:
PMID 18238778, PMID 21873652, PMID 16214399, PMID 8944226, PMID 24549054, PMID 7772607, PMID 14702039, PMID 17974005